Cell wall biosynthesis in Helicobacter pylori NQ4053
Subsystem of AGORA2 Helicobacter pylori NQ4053, a genome-scale metabolic model of Helicobacter pylori NQ4053, version 2.01. It holds 35 reactions and 26 genes.
Reactions are grouped by the subsystem they have in other AGORA2 strains.

reaction | equation | compartment | EC | gene rule | PMID
CDPEAS: R07384 | CMP + 2 proton + Plasmenylethanolamine <-> 1-Alkenyl-2-acylglycerol + CDP-ethanolamine(1-) | cytoplasm | - | AYS37_RS02190 or WP_000967102.1 | -
ETHAAL: Ethanolamine ammonia-lyase | Ethanolamine -> Acetaldehyde + Ammonium | cytoplasm | 4.3.1.7 | AYS37_RS05580 or WP_000893890.1 | -
G1PACT: glucosamine-1-phosphate N-acetyltransferase | Acetyl-CoA + D-Glucosamine 1-phosphate -> N-Acetyl-D-glucosamine 1-phosphate + Coenzyme A + proton | cytoplasm | 2.3.1.157 | 992027.3.632_5_4.peg | -
GLNSP1: glutamine synthetase (uaaAgld) | ATP + Ammonium + Undecaprenyl-diphospho-N-acetylmuramoyl-(N-acetylglucosamine)-L-alanyl-D-glutamyl-L-lysyl-D-alanyl-D-alanine -> ADP + proton + hydrogenphosphate + Undecaprenyl-diphospho-N-acetylmuramoyl-(N-acetylglucosamine)-L-alanyl-D-glutaminyl-L-lysyl-D-alanyl-D-alanine | cytoplasm | 6.3.1.2 | AYS37_RS02275 | -
HDG3PACT: Hexadecanoyl(palmitoyl)-glycerol-3-phosphate O-acyltransferase | Glycerol 3-phosphate + fa6coa,Iso-C16:0 CoA Isohexadecanoyl-CoA <-> 1-hexadecanoyl-sn-glycerol 3-phosphate + Coenzyme A | cytoplasm | - | WP_001874782.1 or (AYS37_RS07190 and AYS37_RS01340) | -
PGAMT: phosphoglucosamine mutase | D-Glucosamine 1-phosphate <-> D-Glucosamine 6-phosphate | cytoplasm | 5.4.2.10 | 992027.3.1351_3.peg or 992027.3.153_3.peg | -
SGAT: Stearoyl-glycerol-3-phosphate O-acyltransferase | Glycerol 3-phosphate + Stearoyl-CoA (n-C18:0CoA) -> 1-octadecanoyl-sn-glycerol 3-phosphate + Coenzyme A | cytoplasm | - | WP_001874782.1 or (AYS37_RS01340 and AYS37_RS07190) | -
TDG3PACT: Tetradecanoyl-CoA(myristoyl)-glycerol-3-phosphate O-acyltransferase | Glycerol 3-phosphate + Tetradecanoyl-CoA (n-C14:0CoA) <-> 1-tetradecanoyl-sn-glycerol 3-phosphate + Coenzyme A | cytoplasm | - | WP_001874782.1 or (AYS37_RS01340 and AYS37_RS07190) | -
TDPDRE: DTDP-4-Dehydrorhamnose 3, 5-Epimerase | dTDP-4-dehydro-6-deoxy-alpha-D-glucose(2-) -> dTDP-4-dehydro-6-deoxy-L-mannose(2-) | cytoplasm | 5.1.3.13 | - | -
TECA5S140: myristoyl-lipoteichoic acid synthesis (n=24), linked, N-acetylglucosamine substituted | Myristoyllipoteichoic acid (n=24), linked, unsubstituted + 24 UDP-N-acetyl-alpha-D-glucosamine(2-) <-> 24 proton + Myristoyllipoteichoic acid (n=24), linked, N-acetyl-D-glucosamine + 24 UDP | cytoplasm | 2.7.8.- | AYS37_RS00300 | -
TECA5S160: palmitoyl-lipoteichoic acid synthesis (n=24), linked, N-acetylglucosamine substituted | Palmitoyllipoteichoic acid (n=24), linked, unsubstituted + 24 UDP-N-acetyl-alpha-D-glucosamine(2-) <-> 24 proton + Palmitoyllipoteichoic acid (n=24), linked, N-acetyl-D-glucosamine + 24 UDP | cytoplasm | 2.7.8.- | AYS37_RS00300 | -
TECA5S180: stearoyl-lipoteichoic acid synthesis (n=24), linked, N-acetylglucosamine substituted | Stearoyllipoteichoic acid (n=24), linked, unsubstituted + 24 UDP-N-acetyl-alpha-D-glucosamine(2-) <-> 24 proton + Stearoyllipoteichoic acid (n=24), linked, N-acetyl-D-glucosamine + 24 UDP | cytoplasm | 2.7.8.- | AYS37_RS00300 | -
TECA5SAI15: anteisopentadecanoyl-lipoteichoic acid synthesis (n=24), linked, N-acetylglucosamine substituted | Anteisopentadecanoyllipoteichoic acid (n=24), linked, unsubstituted + 24 UDP-N-acetyl-alpha-D-glucosamine(2-) <-> Anteisopentadecanoyllipoteichoic acid (n=24), linked, N-acetyl-D-glucosamine + 24 proton + 24 UDP | cytoplasm | 2.7.8.- | AYS37_RS00300 | -
TECA5SAI17: anteisoheptadecanoyl-lipoteichoic acid synthesis (n=24), linked, N-acetylglucosamine substituted | Anteisoheptadecanoyllipoteichoic acid (n=24), linked, unsubstituted + 24 UDP-N-acetyl-alpha-D-glucosamine(2-) <-> Anteisoheptadecanoyllipoteichoic acid (n=24), linked, N-acetyl-D-glucosamine + 24 proton + 24 UDP | cytoplasm | 2.7.8.- | AYS37_RS00300 | -
TECA5SI14: isotetradecanoyl-lipoteichoic acid synthesis (n=24), linked, N-acetylglucosamine substituted | Isotetradecanoyllipoteichoic acid (n=24), linked, unsubstituted + 24 UDP-N-acetyl-alpha-D-glucosamine(2-) <-> 24 proton + Isotetradecanoyllipoteichoic acid (n=24), linked, N-acetyl-D-glucosamine + 24 UDP | cytoplasm | 2.7.8.- | AYS37_RS00300 | -
TECA5SI15: isopentadecanoyl-lipoteichoic acid synthesis (n=24), linked, N-acetylglucosamine substituted | Isopentadecanoyllipoteichoic acid (n=24), linked, unsubstituted + 24 UDP-N-acetyl-alpha-D-glucosamine(2-) <-> 24 proton + Isopentadecanoyllipoteichoic acid (n=24), linked, N-acetyl-D-glucosamine + 24 UDP | cytoplasm | 2.7.8.- | AYS37_RS00300 | -
TECA5SI16: isohexadecanoyl-lipoteichoic acid synthesis (n=24), linked, N-acetylglucosamine substituted | Isohexadecanoyllipoteichoic acid (n=24), linked, unsubstituted + 24 UDP-N-acetyl-alpha-D-glucosamine(2-) <-> 24 proton + Isohexadecanoyllipoteichoic acid (n=24), linked, N-acetyl-D-glucosamine + 24 UDP | cytoplasm | 2.7.8.- | AYS37_RS00300 | -
TECA5SI17: isoheptadecanoyl-lipoteichoic acid synthesis (n=24), linked, N-acetylglucosamine substituted | Isoheptadecanoyllipoteichoic acid (n=24), linked, unsubstituted + 24 UDP-N-acetyl-alpha-D-glucosamine(2-) <-> 24 proton + Isoheptadecanoyllipoteichoic acid (n=24), linked, N-acetyl-D-glucosamine + 24 UDP | cytoplasm | 2.7.8.- | AYS37_RS00300 | -
UAPGR: UDP-N-acetylenolpyruvoylglucosamine reductase | proton + Nicotinamide adenine dinucleotide phosphate - reduced + UDP-N-acetyl-3-O-(1-carboxyvinyl)-D-glucosamine -> Nicotinamide adenine dinucleotide phosphate + UDP-N-acetylmuramate | cytoplasm | 1.1.1.158 | WP_000894902.1 or AYS37_RS07670 | -
UAMAS: UDP-N-acetylmuramoyl-L-alanine synthetase | L-alanine + ATP + UDP-N-acetylmuramate -> ADP + proton + hydrogenphosphate + UDP-N-acetylmuramoyl-L-alanine | cytoplasm | 6.3.2.8 | AYS37_RS02710 or WP_000897580.1 | -
UAMAGS: UDP-N-acetylmuramoyl-L-alanyl-D-glutamate synthetase | ATP + D-Glutamate + UDP-N-acetylmuramoyl-L-alanine -> ADP + proton + hydrogenphosphate + UDP-N-acetylmuramoyl-L-alanyl-D-glutamate | cytoplasm | 6.3.2.9 | WP_000703513.1 or AYS37_RS02195 | -
AMAGLL: UDP-N-acetylmuramoyl-L-alanyl-D-glutamate:L-lysine ligase | ATP + L-lysine + UDP-N-acetylmuramoyl-L-alanyl-D-glutamate <-> ADP + proton + hydrogenphosphate + UDP-N-acetylmuramoyl-L-alanyl-alpha-D-glutamyl-L-lysine | cytoplasm | - | WP_000816592.1 or AYS37_RS03375 | -
UAAGDS: UDP-N-acetylmuramoyl-L-alanyl-D-glutamyl-meso-2,6-diaminopimelate synthetase | meso-2,6-Diaminoheptanedioate + ATP + UDP-N-acetylmuramoyl-L-alanyl-D-glutamate -> ADP + proton + hydrogenphosphate + UDP-N-acetylmuramoyl-L-alanyl-D-gamma-glutamyl-meso-2,6-diaminopimelate | cytoplasm | 6.3.2.13 | AYS37_RS07120 | -
UGMDDS: UDP-N-acetylmuramoyl-L-alanyl-D-glutamyl-meso-2,6-diaminopimeloyl-D-alanyl-D-alanine synthetase | D-Alanyl-D-alanine + ATP + UDP-N-acetylmuramoyl-L-alanyl-D-gamma-glutamyl-meso-2,6-diaminopimelate -> ADP + proton + hydrogenphosphate + UDP-N-acetylmuramoyl-L-alanyl-D-glutamyl-meso-2,6-diaminopimeloyl-D-alanyl-D-alanine | cytoplasm | 6.3.2.15 | - | -
PAPPT3: phospho-N-acetylmuramoyl-pentapeptide-transferase (meso-2,6-diaminopimelate) | Undecaprenyl phosphate + UDP-N-acetylmuramoyl-L-alanyl-D-glutamyl-meso-2,6-diaminopimeloyl-D-alanyl-D-alanine -> Undecaprenyl-diphospho-N-acetylmuramoyl-L-alanyl-D-glutamyl-meso-2,6-diaminopimeloyl-D-alanyl-D-alanine + UMP | cytoplasm | 2.7.8.13 | WP_000967102.1 or AYS37_RS02190 | -
UAGPT3: UDP-N-acetylglucosamine-N-acetylmuramyl-(pentapeptide)pyrophosphoryl-undecaprenol N-acetylglucosamine transferase | UDP-N-acetyl-alpha-D-glucosamine(2-) + Undecaprenyl-diphospho-N-acetylmuramoyl-L-alanyl-D-glutamyl-meso-2,6-diaminopimeloyl-D-alanyl-D-alanine -> proton + Undecaprenyl-diphospho-N-acetylmuramoyl-(N-acetylglucosamine)-L-ala-D-glu-meso-2,6-diaminopimeloyl-D-ala-D-ala + UDP | cytoplasm | 2.4.1.227 | AYS37_RS05795 or WP_000666670.1 | -
GLNSP3: glutamine synthetase (uaagmda) | ATP + Ammonium + Undecaprenyl-diphospho-N-acetylmuramoyl-(N-acetylglucosamine)-L-ala-D-glu-meso-2,6-diaminopimeloyl-D-ala-D-ala -> ADP + proton + hydrogenphosphate + Undecaprenyl-diphospho-N-acetylmuramoyl-(N-acetylglucosamine)-L-alanyl-D-glutaminyl-meso-2,6-diaminopimeloyl-D-alanyl-D-alanine | cytoplasm | 6.3.1.2 | AYS37_RS02275 | -
PEPGLY: Peptidoglycan subunit synthesis | Peptidoglycan polymer (n-1 subunits) + proton + Undecaprenyl-diphospho-N-acetylmuramoyl-(N-acetylglucosamine)-L-ala-D-glu-meso-2,6-diaminopimeloyl-D-ala-D-ala -> Peptidoglycan polymer (n subunits) + Carbon dioxide + Undecaprenyl diphosphate | cytoplasm | - | AYS37_RS02590 | -
UDCPDP: undecaprenyl-diphosphatase | Water + Undecaprenyl diphosphate -> proton + hydrogenphosphate + Undecaprenyl phosphate | cytoplasm | 3.6.1.27 | - | -
ACGAMT: UDP-N-acetylglucosamine:undecaprenylphosphate N-acetylglucosamine -1-phosphate transferase | UDP-N-acetyl-alpha-D-glucosamine(2-) + Undecaprenyl phosphate -> UMP + Undecaprenyl diphospho N-acetyl-glucosamine | cytoplasm | 2.7.8.33 | AYS37_RS00300 | -
PAPPT2: phospho-N-acetylmuramoyl-pentapeptide-transferase (gamma-glutamate) | UDP-N-acetylmuramoyl-L-alanyl-gamma-D-glutamyl-L-lysyl-D-alanyl-D-alanine + Undecaprenyl phosphate -> Undecaprenyl-diphospho-N-acetylmuramoyl-L-alanyl-gamma-D-glutamyl-L-lysyl-D-alanyl-D-alanine + UMP | cytoplasm | 2.7.8.13 | WP_000967102.1 or AYS37_RS02190 | -
UAGPT2: UDP-N-acetylglucosamine-N-acetylmuramyl-(pentapeptide)pyrophosphoryl-undecaprenol N-acetylglucosamine transferase | Undecaprenyl-diphospho-N-acetylmuramoyl-L-alanyl-gamma-D-glutamyl-L-lysyl-D-alanyl-D-alanine + UDP-N-acetyl-alpha-D-glucosamine(2-) -> proton + Undecaprenyl-diphospho-N-acetylmuramoyl-(N-acetylglucosamine)-L-alanyl-gamma-D-glutamyl-L-lysyl-D-alanyl-D-alanine + UDP | cytoplasm | 2.4.1.227 | WP_000666670.1 or AYS37_RS05795 | -
GLNSP2: glutamine synthetase (uaaGgla) | ATP + Ammonium + Undecaprenyl-diphospho-N-acetylmuramoyl-(N-acetylglucosamine)-L-alanyl-gamma-D-glutamyl-L-lysyl-D-alanyl-D-alanine -> ADP + proton + hydrogenphosphate + Undecaprenyl-diphospho-N-acetylmuramoyl-(N-acetylglucosamine)-L-alanyl-D-isoglutaminyl-L-lysyl-D-alanyl-D-alanine | cytoplasm | 6.3.1.2 | AYS37_RS02275 | -
UDCPDPS: Undecaprenyl diphosphate synthase | Farnesyl diphosphate + 8 Isopentenyl diphosphate -> 8 Diphosphate + Undecaprenyl diphosphate | cytoplasm | 2.5.1.31 | AYS37_RS06170 | -
URFGTT | 2-Octaprenyl-6-methoxy-1,4-benzoquinone + S-Adenosyl-L-methionine -> 2-Octaprenyl-3-methyl-6-methoxy-1,4-benzoquinone + S-Adenosyl-L-homocysteine + proton | cytoplasm | 2.1.1.- | 992027.3.1483_13.peg | -

Genes: AYS37_RS00300, WP_000816592.1, AYS37_RS03375, AYS37_RS02190, WP_000967102.1, AYS37_RS05580, WP_000893890.1, 992027.3.632_5_4.peg, AYS37_RS02275, WP_001874782.1, AYS37_RS07190, AYS37_RS01340, AYS37_RS02590, 992027.3.1351_3.peg, 992027.3.153_3.peg, AYS37_RS07120, WP_000666670.1, AYS37_RS05795, WP_000703513.1, AYS37_RS02195, AYS37_RS02710, WP_000897580.1, WP_000894902.1, AYS37_RS07670, AYS37_RS06170, 992027.3.1483_13.peg